One subsystem of ModelinRefCondition_mgdg181_9_c (bgoli/cbmpy-dev), a genome-scale metabolic model of an organism or community that the file does not name: 3 reactions.
The model file names no subsystems; reactions are grouped by the subsystem or pathway that their identifiers have in BiGG, VMH, KEGG or MetaCyc, so a group may be only a fragment of its pathway.

1. acid phosphatase (FMN), EC 3.1.3.102, 3.1.3.2
   H2O + FMN -> Phosphate + Riboflavin  (cytosol)

2. GTP cyclohydrolase II
   3 H2O + GTP -> 2 H+ + Diphosphate + Formate + 2,5-Diamino-6-hydroxy-4-(5'-phosphoribosylamino)-pyrimidine  (cytosol)

3. diaminohydroxyphosphoribosylaminopyrimidine deaminase
   H+ + H2O + 2,5-Diamino-6-hydroxy-4-(5'-phosphoribosylamino)-pyrimidine -> Ammonium + 5-Amino-6-(5'-phosphoribosylamino)uracil  (cytosol)

Subsystem: Riboflavin metabolism